Citrate cycle (TCA cycle) - Candidate division SR1 bacterium Aalborg_AAW-1
KEGG pathway srg00020
Organism: Candidate division SR1 bacterium Aalborg_AAW-1 (Prokaryotes > Bacteria > Bacteria incertae sedis > unclassified Absconditabacteria)
The steps and any description are KEGG's general ones. This genome's genes are matched to them by orthology.
Only part of this genome's gene assignments is listed here.
Class: Metabolism > Carbohydrate metabolism

Reactions:
(S)-Malate => Oxaloacetate. (S)-Malate + Quinone <=> Oxaloacetate + Hydroquinone (R00361, EC 1.1.5.4). Catalysed by malate dehydrogenase (quinone): mqo (XF24_00064).
